Chondroitin / heparan sulfate biosynthesis in Homo sapiens
Subsystem of blankName (saracardoso/Metabolic_Models), a genome-scale metabolic model of Homo sapiens. It holds 45 reactions and 44 genes.

- [protein]-L-serine + UDP-xylose → H+ + UDP + Xyl-L-Ser-[protein] in the endoplasmic reticulum. MAR07200 (EC 2.4.2.26), encoded by XYLT2 or XYLT1. KEGG R05925; MetaNetX MNXR105263, MNXR109949.
- UDP-galactose + Xyl-L-Ser-[protein] → Gal-Xyl-L-Ser-[protein] + H+ + UDP in the Golgi apparatus. MAR07202 (EC 2.4.1.133), encoded by B4GALT7. KEGG R05926; MetaNetX MNXR100017, MNXR109950.
- Gal-Xyl-L-Ser-[protein] + UDP-galactose → Gal2-Xyl-L-Ser-[protein] + H+ + UDP in the Golgi apparatus. MAR07203 (EC 2.4.1.134), encoded by B3GALT6. KEGG R05927; MetaNetX MNXR100016.
- Gal2-Xyl-L-Ser-[protein] + UDP-glucuronate → 3-beta-D-glucuronosyl-3-beta-D-galactosyl-4-beta-D-galactosyl-O-beta-D-xylosylprotein + H+ + UDP in the Golgi apparatus. MAR07205 (EC 2.4.1.135), encoded by B3GAT1 or B3GAT2 or B3GAT3. KEGG R05928; MetaNetX MNXR100174, MNXR108999.
- 3-beta-D-glucuronosyl-3-beta-D-galactosyl-4-beta-D-galactosyl-O-beta-D-xylosylprotein + UDP-N-acetyl-D-galactosamine → chondroitin sulfate precursor (GalNAc-GlcA-(Gal)2-Xyl-L-Ser (protein)) + H+ + UDP in the Golgi apparatus. MAR07206 (EC 2.4.1.174), encoded by CSGALNACT1 or CSGALNACT2. KEGG R05929; MetaNetX MNXR109951, MNXR99995.
- chondroitin sulfate precursor (GalNAc-GlcA-(Gal)2-Xyl-L-Ser (protein)) + 2 PAPS → chondroitin sulfate A (GalNAc4S-GlcA), B (IdoA2S-GalNAc4S), and E (GalNAc4,6diS-GlcA), precursor 1 + 2 H+ + 2 PAP in the Golgi apparatus. MAR07491 (EC 2.8.2.5, 2.8.2.35), encoded by CHST12 or CHST14 or CHST11 or CHST13. MetaNetX MNXR104173.
- chondroitin sulfate A (GalNAc4S-GlcA), B (IdoA2S-GalNAc4S), and E (GalNAc4,6diS-GlcA), precursor 1 + 2 PAPS → chondroitin sulfate E (GalNAc4,6diS-GlcA), precursor 2 + 2 H+ + 2 PAP in the Golgi apparatus. MAR07492 (EC 2.8.2.17), encoded by CHST7. MetaNetX MNXR104197.
- chondroitin sulfate E (GalNAc4,6diS-GlcA), precursor 2 + UDP-glucuronate → chondroitin sulfate E (GalNAc4,6diS-GlcA), precursor 3 + H+ + UDP in the Golgi apparatus. MAR07493 (EC 2.4.1.175, 2.4.1.226), encoded by CHPF2 or CHPF or CHSY1 or CHSY3. MetaNetX MNXR100169.
- chondroitin sulfate E (GalNAc4,6diS-GlcA), precursor 3 + UDP-N-acetylglucosamine → chondroitin sulfate E (GalNAc4,6diS-GlcA), precursor 4 + H+ + UDP in the Golgi apparatus. MAR07494 (EC 2.4.1.226), encoded by CHPF or CHSY1 or CSGALNACT1 or CSGALNACT2 or CHSY3. MetaNetX MNXR100000.
- chondroitin sulfate E (GalNAc4,6diS-GlcA), precursor 4 + PAPS → chondroitin sulfate E (GalNAc4,6diS-GlcA), precursor 5a + H+ + PAP in the Golgi apparatus. MAR07551, encoded by CHST12 or CHST14 or CHST11 or CHST13. MetaNetX MNXR104175.
- chondroitin sulfate E (GalNAc4,6diS-GlcA), precursor 5a + PAPS → chondroitin sulfate E (GalNAc4,6diS-GlcA) proteoglycan + H+ + PAP in the Golgi apparatus. MAR07553 (EC 2.8.2.17), encoded by CHST7. MetaNetX MNXR104198.
- chondroitin sulfate E (GalNAc4,6diS-GlcA), precursor 4 + PAPS → chondroitin sulfate E (GalNAc4,6diS-GlcA), precursor 5b + H+ + PAP in the Golgi apparatus. MAR07552 (EC 2.8.2.17, 2.8.2.33), encoded by CHST3 or CHST7 or CHST15. MetaNetX MNXR104199. Closed in the default model.
- chondroitin sulfate E (GalNAc4,6diS-GlcA), precursor 5b + PAPS → chondroitin sulfate E (GalNAc4,6diS-GlcA) proteoglycan + H+ + PAP in the Golgi apparatus. MAR07554, no gene assigned. PMID 10956661. MetaNetX MNXR104177. Closed in the default model.
- chondroitin sulfate A (GalNAc4S-GlcA), B (IdoA2S-GalNAc4S), and E (GalNAc4,6diS-GlcA), precursor 1 + UDP-glucuronate → chondroitin sulfate A (GalNAc4S-GlcA) and B (IdoA2S-GalNAc4S), precursor 2 + H+ + UDP in the Golgi apparatus. MAR07495 (EC 2.4.1.175, 2.4.1.226), encoded by CHPF2 or CHPF or CHSY1 or CHSY3. MetaNetX MNXR100166. Closed in the default model.
- chondroitin sulfate A (GalNAc4S-GlcA) and B (IdoA2S-GalNAc4S), precursor 2 + UDP-N-acetylglucosamine → chondroitin sulfate A (GalNAc4S-GlcA) and B (IdoA2S-GalNAc4S), precursor 3 + H+ + UDP in the Golgi apparatus. MAR07496 (EC 2.4.1.226), encoded by CHPF or CHSY1 or CSGALNACT1 or CSGALNACT2 or CHSY3. MetaNetX MNXR99997. Closed in the default model.
- chondroitin sulfate A (GalNAc4S-GlcA) and B (IdoA2S-GalNAc4S), precursor 3 → chondroitin sulfate B (IdoA2S-GalNAc4S), precursor 4 in the Golgi apparatus. MAR07497, no gene assigned. MetaNetX MNXR100164. Closed in the default model.
- chondroitin sulfate B (IdoA2S-GalNAc4S), precursor 4 + PAPS → chondroitin sulfate B (IdoA2S-GalNAc4s), precursor 5 + H+ + PAP in the Golgi apparatus. MAR07509 (EC 2.8.2.5, 2.8.2.35), encoded by CHST12 or CHST14 or CHST11 or CHST13. MetaNetX MNXR104178. Closed in the default model.
- chondroitin sulfate B (IdoA2S-GalNAc4s), precursor 5 + PAPS → chondroitin sulfate B - dermatan sulfate (IdoA2S-GalNAc4S) proteoglycan + H+ + PAP in the Golgi apparatus. MAR07510 (EC 5.1.3.19, 2.8.2.-), encoded by DSE or UST. MetaNetX MNXR104157. Closed in the default model.
- chondroitin sulfate A (GalNAc4S-GlcA) and B (IdoA2S-GalNAc4S), precursor 3 + PAPS → chondroitin sulfate A (GalNAc4S-GlcA) proteoglycan + H+ + PAP in the Golgi apparatus. MAR07498, encoded by CHST12 or CHST14 or CHST11 or CHST13. MetaNetX MNXR104174. Closed in the default model.
- chondroitin sulfate precursor (GalNAc-GlcA-(Gal)2-Xyl-L-Ser (protein)) + 2 PAPS → chondroitin sulfate C (GalNAc6S-GlcA) and D (GlcNAc6S-GlcA2S), precursor 1 + 2 H+ + 2 PAP in the Golgi apparatus. MAR07519 (EC 2.8.2.17, 2.8.2.33), encoded by CHST3 or CHST7 or CHST15. MetaNetX MNXR104193. Closed in the default model.
- chondroitin sulfate C (GalNAc6S-GlcA) and D (GlcNAc6S-GlcA2S), precursor 1 + 2 PAPS → chondroitin sulfate E (GalNAc4,6diS-GlcA), precursor 2 + 2 H+ + 2 PAP in the Golgi apparatus. MAR07490, no gene assigned. MetaNetX MNXR104176. Closed in the default model.
- chondroitin sulfate C (GalNAc6S-GlcA) and D (GlcNAc6S-GlcA2S), precursor 1 + UDP-glucuronate → chondroitin sulfate C (GalNAc6S-GlcA), precursor 2 + H+ + UDP in the Golgi apparatus. MAR07520 (EC 2.4.1.175, 2.4.1.226), encoded by CHPF2 or CHPF or CHSY1 or CHSY3. MetaNetX MNXR100167. Closed in the default model.
- chondroitin sulfate C (GalNAc6S-GlcA), precursor 2 + UDP-N-acetylglucosamine → chondroitin sulfate C (GalNAc6S-GlcA), precursor 3 + H+ + UDP in the Golgi apparatus. MAR07521 (EC 2.4.1.226), encoded by CHPF or CHSY1 or CSGALNACT1 or CSGALNACT2 or CHSY3. MetaNetX MNXR99998. Closed in the default model.
- chondroitin sulfate C (GalNAc6S-GlcA), precursor 3 + PAPS → chondroitin sulfate C (GalNAc6S-GlcA) proteoglycan + H+ + PAP in the Golgi apparatus. MAR07522 (EC 2.8.2.17, 2.8.2.33), encoded by CHST3 or CHST7 or CHST15. MetaNetX MNXR104195. Closed in the default model.
- chondroitin sulfate C (GalNAc6S-GlcA) and D (GlcNAc6S-GlcA2S), precursor 1 + PAPS → chondroitin sulfate D (GlcNAc6S-GlcA2S) precursor 2 + H+ + PAP in the Golgi apparatus. MAR07534 (EC 2.8.2.-), encoded by UST. MetaNetX MNXR104155. Closed in the default model.
- chondroitin sulfate D (GlcNAc6S-GlcA2S) precursor 2 + UDP-glucuronate → chondroitin sulfate D (GlcNAc6S-GlcA2S), precursor 3 + H+ + UDP in the Golgi apparatus. MAR07535 (EC 2.4.1.175, 2.4.1.226), encoded by CHPF2 or CHPF or CHSY1 or CHSY3. MetaNetX MNXR100168. Closed in the default model.
- chondroitin sulfate D (GlcNAc6S-GlcA2S), precursor 3 + UDP-N-acetylglucosamine → chondroitin sulfate D (GlcNAc6S-GlcA2S), precursor 4 + H+ + UDP in the Golgi apparatus. MAR07536 (EC 2.4.1.226), encoded by CHPF or CHSY1 or CSGALNACT1 or CSGALNACT2 or CHSY3. MetaNetX MNXR99999. Closed in the default model.
- chondroitin sulfate D (GlcNAc6S-GlcA2S), precursor 4 + PAPS → chondroitin sulfate D (GlcNAc6S-GlcA2S), precursor 5 + H+ + PAP in the Golgi apparatus. MAR07537 (EC 2.8.2.17, 2.8.2.33), encoded by CHST3 or CHST7 or CHST15. MetaNetX MNXR104196. Closed in the default model.
- chondroitin sulfate D (GlcNAc6S-GlcA2S), precursor 5 + PAPS → chondroitin sulfate D (GlcNAc6S-GlcA2S) proteoglycan + H+ + PAP in the Golgi apparatus. MAR07538 (EC 2.8.2.-), encoded by UST. MetaNetX MNXR104156. Closed in the default model.
- 3-beta-D-glucuronosyl-3-beta-D-galactosyl-4-beta-D-galactosyl-O-beta-D-xylosylprotein + UDP-N-acetylglucosamine → H+ + heparan sulfate, precursor 1 + UDP in the Golgi apparatus. MAR07207 (EC 2.4.1.223), encoded by EXTL3 or EXTL2. KEGG R05930; MetaNetX MNXR100200, MNXR109952.
- heparan sulfate, precursor 1 + UDP-glucuronate → H+ + heparan sulfate, precursor 2 + UDP in the Golgi apparatus. MAR07208 (EC 2.4.1.224, 2.4.1.225), encoded by EXT2 and EXT1. MetaNetX MNXR100170.
- heparan sulfate, precursor 2 + UDP-N-acetylglucosamine → H+ + heparan sulfate, precursor 3 + UDP in the Golgi apparatus. MAR07209 (EC 2.4.1.223, 2.4.1.224, 2.4.1.225), encoded by (EXT2 and EXT1) or EXTL3 or EXTL1. MetaNetX MNXR100202.
- heparan sulfate, precursor 3 + UDP-glucuronate → H+ + heparan sulfate, precursor 4 + UDP in the Golgi apparatus. MAR07210 (EC 2.4.1.224, 2.4.1.225), encoded by EXT2 and EXT1. MetaNetX MNXR100171.
- heparan sulfate, precursor 4 + UDP-N-acetylglucosamine → H+ + heparan sulfate, precursor 5 + UDP in the Golgi apparatus. MAR07211 (EC 2.4.1.223, 2.4.1.224, 2.4.1.225), encoded by (EXT2 and EXT1) or EXTL3 or EXTL1. MetaNetX MNXR100203.
- heparan sulfate, precursor 5 + UDP-glucuronate → H+ + heparan sulfate, precursor 6 + UDP in the Golgi apparatus. MAR07212 (EC 2.4.1.224, 2.4.1.225), encoded by EXT2 and EXT1. MetaNetX MNXR100172.
- heparan sulfate, precursor 6 + UDP-N-acetylglucosamine → H+ + heparan sulfate, precursor 7 + UDP in the Golgi apparatus. MAR07213 (EC 2.4.1.223, 2.4.1.224, 2.4.1.225), encoded by (EXT2 and EXT1) or EXTL3 or EXTL1. MetaNetX MNXR100204.
- heparan sulfate, precursor 7 + UDP-glucuronate → H+ + heparan sulfate, precursor 8 + UDP in the Golgi apparatus. MAR07214 (EC 2.4.1.224, 2.4.1.225), encoded by EXT2 and EXT1. MetaNetX MNXR100173.
- heparan sulfate, precursor 8 + UDP-N-acetylglucosamine → H+ + heparan sulfate, precursor 9 + UDP in the Golgi apparatus. MAR07215 (EC 2.4.1.223, 2.4.1.224, 2.4.1.225), encoded by (EXT2 and EXT1) or EXTL3 or EXTL1. MetaNetX MNXR100205.
- 4 H2O + heparan sulfate, precursor 9 + 4 PAPS → 4 acetate + 4 H+ + heparan sulfate, precursor 10 + 4 PAP in the Golgi apparatus. MAR07216 (EC 2.8.2.8), encoded by NDST1 or NDST4 or NDST3 or NDST2 or ENSG00000272916. MetaNetX MNXR100194.
- heparan sulfate, precursor 10 → heparan sulfate, precursor 11 in the Golgi apparatus. MAR07217 (EC 5.1.3.17), encoded by GLCE. KEGG R04389; MetaNetX MNXR100165, MNXR108860.
- heparan sulfate, precursor 11 + 2 PAPS → 2 H+ + heparan sulfate, precursor 12 + 2 PAP in the Golgi apparatus. MAR07218 (EC 2.8.2.-), encoded by HS2ST1. MetaNetX MNXR104158.
- heparan sulfate, precursor 12 + 3 PAPS → 3 H+ + heparan sulfate, precursor 13 + 3 PAP in the Golgi apparatus. MAR07219 (EC 2.8.2.-), encoded by HS6ST1 or HS6ST2 or HS6ST3. MetaNetX MNXR104200.
- heparan sulfate, precursor 13 + PAPS → H+ + heparan sulfate, precursor 14 + PAP in the Golgi apparatus. MAR07220 (EC 2.8.2.23), encoded by HS3ST1 or HS3ST4 or HS3ST5. MetaNetX MNXR104165.
- heparan sulfate, precursor 14 + PAPS → H+ + heparan sulfate, precursor 15 + PAP in the Golgi apparatus. MAR07221 (EC 2.8.2.23, 2.8.2.29), encoded by HS3ST2 or HS3ST4 or HS3ST5. MetaNetX MNXR104166.
- heparan sulfate, precursor 15 + PAPS → H+ + heparan sulfate proteoglycan + PAP in the Golgi apparatus. MAR07222 (EC 2.8.2.23, 2.8.2.30), encoded by HS3ST1 or HS3ST3B1 or HS3ST3A1 or HS3ST6 or HS3ST4 or HS3ST5. MetaNetX MNXR104167.

Genes: XYLT2, XYLT1, B4GALT7, B3GALT6, B3GAT1, B3GAT2, B3GAT3, CSGALNACT1, CSGALNACT2, EXTL3, EXTL2, EXT2, EXT1, EXTL1, NDST1, NDST4, NDST3, NDST2, ENSG00000272916, GLCE, HS2ST1, HS6ST1, HS6ST2, HS6ST3, HS3ST1, HS3ST4, HS3ST5, HS3ST2, HS3ST3B1, HS3ST3A1, HS3ST6, CHST12, CHST14, CHST11, CHST13, CHST7, CHPF2, CHPF, CHSY1, CHSY3, DSE, UST, CHST3, CHST15